47246.0 (lanl/friendlyNets): genome-scale metabolic model of [Clostridium] viride
File 47246.0.xml in the GitHub repository lanl/friendlyNets.

The model has 899 reactions, 901 metabolites and 494 genes. Metabolites by compartment: cytosol 822, extracellular space 79.
The model file names no subsystems; reactions are grouped by the subsystem or pathway that their identifiers have in BiGG, VMH, KEGG or MetaCyc, so a group may be only a fragment of its pathway.

Subsystems (reactions, genes):
- Reactions with no subsystem: 202, 141
- Transport: 84, 56
- Exchange and demand reactions: 82, 0
- Purine metabolism: 55, 33
- Pyrimidine metabolism: 45, 21
- Fatty acid biosynthesis: 24, 11
- Arginine and proline metabolism: 19, 19
- Cysteine and methionine metabolism: 16, 14
- Glycine, serine and threonine metabolism: 16, 14
- Alanine, aspartate and glutamate metabolism: 15, 25
- Porphyrin and chlorophyll metabolism: 15, 1
- Phenylalanine, tyrosine and tryptophan biosynthesis: 14, 9
- Terpenoid backbone biosynthesis: 14, 7
- Glycolysis / Gluconeogenesis: 13, 20
- Pentose phosphate pathway: 13, 12
- Starch and sucrose metabolism: 12, 21
- Galactose metabolism: 12, 15
- Nicotinate and nicotinamide metabolism: 12, 8
- Pantothenate and CoA biosynthesis: 11, 8
- Pentose and glucuronate interconversions: 11, 9
- Valine, leucine and isoleucine biosynthesis: 11, 11
- Ubiquinone and other terpenoid-quinone biosynthesis: 11, 4
- Histidine metabolism: 10, 11
- Fructose and mannose metabolism: 10, 6
- One carbon pool by folate: 9, 6
- Amino sugar and nucleotide sugar metabolism: 9, 8
- biotin biosynthesis I: 9, 4
- Thiamine metabolism: 8, 6
- Lysine biosynthesis: 8, 8
- Valine, leucine and isoleucine degradation: 8, 4
- Peptidoglycan biosynthesis: 7, 5
- Citrate cycle (TCA cycle): 7, 7
- Propanoate metabolism: 7, 12
- Fatty acid elongation: 6, 1
- Biotin metabolism: 6, 1
- Pyruvate metabolism: 5, 7
- Vitamin B6 metabolism: 5, 3
- Methane metabolism: 3, 4
- Folate biosynthesis: 3, 2
- ubiquinol-8 biosynthesis (eukaryotic): 3, 0
- glycine biosynthesis II: 3, 0
- Lysine degradation: 2, 1
- Inositol phosphate metabolism: 2, 1
- mixed acid fermentation: 2, 1
- Riboflavin metabolism: 2, 1
- Carbon fixation in photosynthetic organisms: 2, 5
- Streptomycin biosynthesis: 2, 4
- Nitrogen metabolism: 2, 1
- Butanoate metabolism: 2, 2
- D-Glutamine and D-glutamate metabolism: 2, 2
- Glutathione metabolism: 2, 3
- ATP biosynthesis: 2, 12
- D-Alanine metabolism: 2, 4
- Glyoxylate and dicarboxylate metabolism: 2, 2
- Glycerophospholipid metabolism: 2, 1
- long-chain fatty acid activation: 2, 1
- superpathway of chorismate metabolism: 2, 0
- glycine betaine biosynthesis IV (from glycine): 2, 0
- L-methionine biosynthesis I: 2, 0
- 2-aminoethylphosphonate degradation III: 2, 0
- (aminomethyl)phosphonate degradation: 1, 1
- Taurine and hypotaurine metabolism: 1, 1
- Fatty Acid Degradation: 1, 1
- Cyanoamino acid metabolism: 1, 1
- L-lysine biosynthesis I: 1, 1
- rubber biosynthesis: 1, 1
- Tyrosine metabolism: 1, 1
- superpathway of methylglyoxal degradation: 1, 1
- ophiobolin F biosynthesis: 1, 1
- Sulfur metabolism: 1, 2
- Selenocompound metabolism: 1, 1
- Glycerolipid metabolism: 1, 2
- Benzoate degradation: 1, 1
- Aminobenzoate degradation: 1, 1
- Lipopolysaccharide biosynthesis: 1, 1
- 9-decynoate biosynthesis: 1, 1
- sedoheptulose bisphosphate bypass: 1, 3
- Phenylalanine metabolism: 1, 4
- thiamine diphosphate biosynthesis I (E. coli): 1, 1
- methylerythritol phosphate pathway I: 1, 1
- glycogen degradation I: 1, 1
- Tryptophan metabolism: 1, 0
- L-lysine degradation VII: 1, 0
- poly(ribitol phosphate) wall teichoic acid biosynthesis I (B. subtilis): 1, 0
- enterobacterial common antigen biosynthesis: 1, 0
- trehalose biosynthesis I: 1, 0
- pyridoxal 5'-phosphate biosynthesis II: 1, 0
- L-cysteine degradation II: 1, 0

Biomass reaction biomass: 0.00719528 Siroheme + 0.00719528 Mn2+ + 0.0544956 L-Tryptophan + 0.00309563 glycerol teichoic acid (n=45), linked, unsubstituted + 0.0251172 Phosphatidylglycerol dioctadecanoyl + 0.00719528 Sulfate + 0.00309563 Stearoyllipoteichoic acid (n=24), linked, glucose substituted + 0.0251172 phosphatidylethanolamine dioctadecanoyl + 0.00719528 Heme + 0.0251172 Stearoylcardiolipin (B. subtilis) + 0.00309563 Stearoyllipoteichoic acid (n=24), linked, N-acetyl-D-glucosamine + 0.00309563 glycerol teichoic acid (n=45), linked, D-ala substituted + 0.00309563 tcam + 0.00719528 Ca2+ + 0.00719528 Zn2+ + 0.00309563 Stearoyllipoteichoic acid (n=24), linked, D-alanine substituted + 0.00719528 Cl- + 0.00309563 glycerol teichoic acid (n=45), linked, glucose substituted + 0.00719528 Co2+ + 0.0116907 dGTP + 0.00719528 S-Adenosyl-L-methionine + 0.409331 Glycine + 0.176189 L-Phenylalanine + RNA transcription + Protein biosynthesis + 0.161028 L-Proline + 0.00719528 Calomide + 0.00719528 Tetrahydrofolate + 0.00719528 FAD + 0.0151845 TTP + 0.0424026 GTP + 0.11104 L-Tyrosine + 0.186842 L-Threonine + 0.00309563 Stearoyllipoteichoic acid (n=24), linked, unsubstituted + 0.267561 L-Alanine + 0.0261242 CTP + 0.261005 L-Glutamine + 41.2914 ATP + 0.00719528 NADP + 0.056954 L-Cysteine + 0.00719528 Fe2+ + 0.00719528 BIOT + 0.193398 L-Arginine + 0.00719528 Putrescine + 0.34746 L-Leucine + 0.00719528 UDP-N-acetylglucosamine + 0.00719528 CoA + 0.00719528 ACP + 0.00719528 Spermidine + 0.148326 L-Aspartate + 0.00719528 TPP + 0.00719528 Mg + 0.00309563 Bactoprenyl diphosphate + 0.00719528 NAD + DNA replication + 0.261005 L-Glutamate + 0.00309563 Peptidoglycan polymer (n subunits) + 0.0151845 dATP + 0.00719528 FMN + 0.00719528 K+ + 0.216753 L-Serine + 0.00719528 GSH + 0.00719528 Menaquinone 8 + 0.307716 L-Valine + 0.148326 L-Asparagine + 41.257 H+ + 0.0819482 L-Histidine + 0.113498 L-Methionine + 0.0116907 dCTP + 0.00719528 Riboflavin + 0.270429 L-Isoleucine + 0.0282247 UTP + 0.00719528 5-Methyltetrahydrofolate + 0.00719528 fe3 + 0.323695 L-Lysine + 0.00719528 10-Formyltetrahydrofolate + 0.00719528 Ubiquinone-8 + 0.00719528 Cu2+ + 0.00719528 Pyridoxal phosphate + 0.00719528 2-Demethylmenaquinone 8 => 0.00719528 Cobinamide + 0.00719528 Dimethylbenzimidazole + Biomass + 41.2498 Phosphate + 0.00719528 apo-ACP + 41.257 ADP + 0.0123825 Peptidoglycan polymer (n-1 subunits) + 45.354 H2O + 0.184897 PPi